Pathway: Benzoate degradation - Enterobacter hormaechei subsp. xiangfangensis
KEGG pathway exf00362
Organism: Enterobacter hormaechei subsp. xiangfangensis (Prokaryotes > Bacteria > Enterobacteria > Enterobacter)
Genes are placed on KEGG's reference pathway by orthology. The organism may not use every step.
Class: Metabolism > Xenobiotics biodegradation and metabolism

Reactions
* Cyclohexane-1-carboxylate => trans-4-Hydroxycyclohexanecarboxylate. Cyclohexane-1-carboxylate + 2 Reduced ferredoxin + Oxygen + 2 H+ <=> trans-4-Hydroxycyclohexanecarboxylate + 2 Oxidized ferredoxin + H2O (R13327, EC 1.14.15.40). Catalysed by 3-phenylpropionate/trans-cinnamate dioxygenase ferredoxin reductase component: BFV63_18330; ferredoxin, 2Fe-2S: BFV63_16075.
* 2-Hydroxymuconate <=> gamma-Oxalocrotonate (R03966, EC 5.3.2.6). Catalysed by 4-oxalocrotonate tautomerase: BFV63_11520.
* 3-Oxoadipyl-CoA => Succinyl-CoA + Acetyl-CoA. Succinyl-CoA + Acetyl-CoA <=> CoA + 3-Oxoadipyl-CoA (R00829, EC 2.3.1.16). Catalysed by acetyl-CoA acyltransferase: fadI (BFV63_15430), fadA (BFV63_21145).
* 2-Carboxy-2,5-dihydro-5-oxofuran-2-acetate <=> 2-Oxo-2,3-dihydrofuran-5-acetate. 2-Carboxy-2,5-dihydro-5-oxofuran-2-acetate <=> 2-Oxo-2,3-dihydrofuran-5-acetate + CO2 (R03470, EC 4.1.1.44). Catalysed by 4-carboxymuconolactone decarboxylase: BFV63_11150.
* 3-Hydroxypimeloyl-CoA => 3-Oxopimeloyl-CoA. 3-Hydroxypimeloyl-CoA + NAD+ <=> 3-Oxopimeloyl-CoA + NADH + H+ (R05305, EC 1.1.1.35). Catalysed by 3-hydroxyacyl-CoA dehydrogenase / enoyl-CoA hydratase / 3-hydroxybutyryl-CoA epimerase: BFV63_15425; 3-hydroxyacyl-CoA dehydrogenase / enoyl-CoA hydratase / 3-hydroxybutyryl-CoA epimerase / enoyl-CoA isomerase: BFV63_21140.
* 3-Oxopimeloyl-CoA => Glutaryl-CoA. 3-Oxopimeloyl-CoA + CoA <=> Glutaryl-CoA + Acetyl-CoA (R05586, EC 2.3.1.16). Catalysed by acetyl-CoA acyltransferase: fadI, fadA.
* Crotonoyl-CoA => (S)-3-Hydroxybutanoyl-CoA. (S)-3-Hydroxybutanoyl-CoA <=> Crotonoyl-CoA + H2O (R03026, EC 4.2.1.17). Catalysed by enoyl-CoA hydratase: BFV63_10455; 3-hydroxyacyl-CoA dehydrogenase / enoyl-CoA hydratase / 3-hydroxybutyryl-CoA epimerase: BFV63_15425; 3-hydroxyacyl-CoA dehydrogenase / enoyl-CoA hydratase / 3-hydroxybutyryl-CoA epimerase / enoyl-CoA isomerase: BFV63_21140.
* (S)-3-Hydroxybutanoyl-CoA => Acetoacetyl-CoA. (S)-3-Hydroxybutanoyl-CoA + NADP+ <=> Acetoacetyl-CoA + NADPH + H+ (R01976, EC 1.1.1.157). Catalysed by 3-hydroxybutyryl-CoA dehydrogenase: BFV63_10465.
* Acetoacetyl-CoA => Acetyl-CoA. 2 Acetyl-CoA <=> CoA + Acetoacetyl-CoA (R00238, EC 2.3.1.16, 2.3.1.9). Catalysed by acetyl-CoA C-acetyltransferase: BFV63_17915; acetyl-CoA acyltransferase: fadI, fadA.
